A KEGG organism pathway
Organism: Thermotoga maritima Tma200 (Prokaryotes > Bacteria > Thermotogota > Thermotoga)
Projected from a reference pathway through KEGG orthologs, so not all of it need apply to this organism.

[Reactions]
Glyoxylate + L-Glutamate => 2-Oxoglutarate + Glycine. Glycine + 2-Oxoglutarate <=> Glyoxylate + L-Glutamate (R00372, EC 2.6.1.-). Catalysed by 2-aminoadipate transaminase: THMC_1154.
Glyoxylate => Glycine. L-Alanine + Glyoxylate <=> Pyruvate + Glycine (R00369, EC 2.6.1.-). Catalysed by 2-aminoadipate transaminase: THMC_1154.
Glycine => L-Serine. 5,10-Methylenetetrahydrofolate + Glycine + H2O <=> Tetrahydrofolate + L-Serine (R00945, EC 2.1.2.1). Catalysed by glycine hydroxymethyltransferase: glyA (THMC_0736).
Hydroxypyruvate => D-Glycerate. D-Glycerate + NAD+ <=> Hydroxypyruvate + NADH + H+ (R01388, EC 1.1.1.81). Catalysed by hydroxypyruvate reductase: THMC_1430.
Hydroxypyruvate => D-Glycerate. D-Glycerate + NADP+ <=> Hydroxypyruvate + NADPH + H+ (R01392, EC 1.1.1.81). Catalysed by hydroxypyruvate reductase: THMC_1430.
Glycine => Ammonia. Glycine + Tetrahydrofolate + NAD+ <=> 5,10-Methylenetetrahydrofolate + Ammonia + CO2 + NADH + H+ (R01221, EC 1.4.1.27). Catalysed by glycine cleavage system P protein (glycine dehydrogenase) subunit 1: THMC_0220; glycine cleavage system P protein (glycine dehydrogenase) subunit 2: THMC_0221; dihydrolipoyl dehydrogenase: THMC_0388; glycine cleavage system T protein (aminomethyltransferase): THMC_0218; glycine cleavage system H protein: THMC_0219.
Acetyl-CoA + Oxaloacetate <=> Citrate. Citrate + CoA <=> Acetyl-CoA + H2O + Oxaloacetate (R00351, EC 2.3.3.5). Catalysed by 2-methylcitrate synthase: THMC_0297.
L-Glutamate => L-Glutamine. ATP + L-Glutamate + Ammonia <=> ADP + Orthophosphate + L-Glutamine (R00253, EC 6.3.1.2). Catalysed by glutamine synthetase: THMC_0966.
D-Glycerate => 2-Phospho-D-glycerate. D-Glycerate + ATP <=> 2-Phospho-D-glycerate + ADP (R08572, EC 2.7.1.165). Catalysed by glycerate 2-kinase: THMC_1620.
4-Hydroxy-2-oxoglutarate <=> Pyruvate + Glyoxylate (R00470, EC 4.1.3.42). Catalysed by 2-dehydro-3-deoxyphosphogluconate aldolase / (4S)-4-hydroxy-2-oxoglutarate aldolase: THMC_0062.

This pathway is Glyoxylate and dicarboxylate metabolism - Thermotoga maritima Tma200.
KEGG pathway tmx00630
Class: Metabolism > Carbohydrate metabolism

[Modules complete in this genome]
Glycine cleavage system (M00621)
